Bacterial chemotaxis - Azoarcus sp. DN11
KEGG pathway azd02030
Organism: Azoarcus sp. DN11 (Prokaryotes > Bacteria > Betaproteobacteria > Azoarcus)
Derived from the reference map by orthology, which does not show that the pathway is active here.
Class: Cellular Processes > Cell motility

Chemotaxis is the process by which cells sense chemical gradients in their environment and then move towards more favorable conditions. In chemotaxis, events at the receptors control autophosphorylation of the CheA histidine kinase, and the phosphohistidine is the substrate for the response regulator CheY, which catalyzes the transfer of the phosphoryl group to a conserved aspartate. The resulting CheY-P can interact with the switch mechanism in the motor. This interaction causes a change in behavior, such as in direction or speed of rotation of flagella.

[Interactions and regulation (reference wiring, genes placed by orthology)]
* CDA09_10145 [cheA] group (CDA09_10145 [cheA], CDA09_17925 [cheA], CDA09_12940 [cheA], CDA09_05745 [cheA], CDA09_01645 [cheA]) activates CDA09_12945 [cheY] group (CDA09_12945 [cheY], CDA09_05735 [cheY], CDA09_10155 [cheY], CDA09_17930 [cheY]), CDA09_05720 [cheB]/CDA09_01650 [cheB] and CDA09_05725 [cheV]/CDA09_05730 [cheV] by phosphorylation.
* CDA09_05720 [cheB]/CDA09_01650 [cheB] activates and inhibits CDA09_00640 [mcp] group (CDA09_00640 [mcp], CDA09_11865 [mcp], CDA09_14540 [mcp], CDA09_22755 [mcp], CDA09_22840 [mcp], CDA09_16090 [mcp]) by demethylation.
* CDA09_00640 [mcp] group activates the complex of CDA09_01635 [cheW] + CDA09_10145 [cheA] group.
* CDA09_12945 [cheY] group acts indirectly on the complex of CDA09_06790 [fliN] + CDA09_06795 [fliM] + CDA09_06825 [fliG].
* The complex of CDA09_06790 [fliN] + CDA09_06795 [fliM] + CDA09_06825 [fliG] acts indirectly on the complex of motC/motA + CDA09_17310 [motB]/CDA09_05710 [motB].
* CDA09_05715 [cheR]/CDA09_01630 [cheR] activates and inhibits CDA09_00640 [mcp] group by methylation.
* CDA09_05740 [cheZ] inhibits CDA09_12945 [cheY] group by dephosphorylation.
* CDA09_12950 [cheX]/CDA09_17935 [cheX] inhibits CDA09_12945 [cheY] group by dephosphorylation.
* CDA09_06790 [fliN] inhibits CDA09_12945 [cheY] group by dephosphorylation.

[Genes]
* CDA09_00640: hypothetical protein [K03406]
* CDA09_11865: chemotaxis protein [K03406]
* CDA09_14540: methyl-accepting chemotaxis protein [K03406]
* CDA09_22755: hypothetical protein [K03406]
* CDA09_22840: hypothetical protein [K03406]
* CDA09_16090: methyl-accepting chemotaxis protein [K03406]
* CDA09_10145: chemotaxis protein CheA [K03407; EC 2.7.13.3]
* CDA09_17925: hypothetical protein [K03407; EC 2.7.13.3]
* CDA09_12940: hypothetical protein [K03407; EC 2.7.13.3]
* CDA09_05745: chemotaxis protein CheA [K03407; EC 2.7.13.3]
* CDA09_01645: hypothetical protein [K03407; EC 2.7.13.3]
* CDA09_01635: hypothetical protein [K03408]
* CDA09_12945: response regulator [K03413]
* CDA09_05735: response regulator [K03413]
* CDA09_10155: two-component system response regulator [K03413]
* CDA09_17930: response regulator [K03413]
* CDA09_05740: protein phosphatase CheZ [K03414]
* CDA09_12950: hypothetical protein [K03409]
* CDA09_17935: chemotaxis protein CheX [K03409]
* CDA09_05720: chemotaxis protein CheB [K03412; EC 3.1.1.61, 3.5.1.44]
* CDA09_01650: hypothetical protein [K03412; EC 3.1.1.61, 3.5.1.44]
* CDA09_05725: fused signal transduction protein/response regulator [K03415]
* CDA09_05730: fused signal transduction protein/response regulator [K03415]
* CDA09_05715: chemotaxis protein CheR [K00575; EC 2.1.1.80]
* CDA09_01630: hypothetical protein [K00575; EC 2.1.1.80]
* CDA09_06825: flagellar motor switch protein FliG [K02410]
* CDA09_06795: flagellar motor switch protein FliM [K02416]
* CDA09_06790: flagellar motor switch protein FliN [K02417]
* motC (CDA09_17315): flagellar motor protein [K02556]
* motA (CDA09_05705): flagellar motor stator protein MotA [K02556]
* CDA09_17310: flagellar motor protein MotD [K02557]
* CDA09_05710: flagellar motor protein MotB [K02557]
